One subsystem of AGORA2 Clostridium symbiosum WAL 14163, a genome-scale metabolic model of Clostridium symbiosum WAL 14163, version 2.01: 10 reactions and 20 genes.

reaction | equation | compartment | EC | gene rule | PMID
4-hydroxy-tetrahydrodipicolinate synthase | L-Aspartate 4-semialdehyde + Pyruvate <-> 4-hydroxy-tetrahydrodipicolinate + Water + proton | cytosol | - | 742740.3.2180.peg or 742740.3.4591.peg or 742740.3.528.peg | -
4-hydroxy-tetrahydrodipicolinate reductase | 4-hydroxy-tetrahydrodipicolinate + proton + Nicotinamide adenine dinucleotide - reduced <-> Water + Nicotinamide adenine dinucleotide + 2,3,4,5-Tetrahydrodipicolinate | cytosol | - | 742740.3.4592.peg | -
L,L-diaminopimelate aminotransferase (irreversible) | L-glutamate + Water + proton + 2,3,4,5-Tetrahydrodipicolinate -> LL-2,6-Diaminoheptanedioate + 2-Oxoglutarate | cytosol | - | 742740.3.3601.peg | -
diaminopimelate epimerase | LL-2,6-Diaminoheptanedioate <-> meso-2,6-Diaminoheptanedioate | cytosol | 5.1.1.7 | 742740.3.4544.peg | -
Acetyl-L,L-diaminopimelate aminotransferase | 2-Oxoglutarate + N6-Acetyl-LL-2,6-diaminoheptanedioate <-> N Acetyl L 2 amino 6 oxopimelate + L-glutamate | cytosol | 2.6.1.- | 742740.3.1335.peg or 742740.3.3217.peg or 742740.3.4370.peg or 742740.3.777.peg or 742740.3.828.peg | -
N-acetyl-L,L-diaminopimelate deacetylase irreversible | Water + N6-Acetyl-LL-2,6-diaminoheptanedioate -> LL-2,6-Diaminoheptanedioate + Acetate | cytosol | - | 742740.3.1162_17.peg or 742740.3.1165_17.peg | -
dihydrodipicolinate synthase | L-Aspartate 4-semialdehyde + Pyruvate -> 2,3-Dihydrodipicolinate + 2 Water + proton | cytosol | 4.3.3.7 | 742740.3.peg.2180 or 742740.3.peg.4591 or 742740.3.peg.528 | -
dihydrodipicolinate reductase (NADPH) | 2,3-Dihydrodipicolinate + proton + Nicotinamide adenine dinucleotide phosphate - reduced -> Nicotinamide adenine dinucleotide phosphate + 2,3,4,5-Tetrahydrodipicolinate | cytosol | 1.3.1.26 | 742740.3.peg.4592 | -
L-2-Amino-6-oxopimelate conversion to 2,3,4,5-Tetrahydrodipicolinate (spontaneous) | L-2-Amino-6-oxopimelate -> Water + proton + 2,3,4,5-Tetrahydrodipicolinate | cytosol | - | 742740.3.722_12.peg | -
lysine decarboxylase | proton + L-lysine -> 1,5-Diaminopentane + Carbon dioxide | cytosol | 4.1.1.18 | 742740.3.peg.3942 or 742740.3.peg.4045 | -

Subsystem: Lysine metabolism